Cardiolipin Biosynthesis CL(8:0/13:0/22:0/a-25:0) (SMP0227713)

Organism: Homo sapiens
Category: Metabolite Pathway / Metabolic

Summary
Cardiolipin (CL) is an important component of the inner mitochondrial membrane where it constitutes about 20% of the total lipid composition. It is essential for the optimal function of numerous enzymes that are involved in mitochondrial energy metabolism (Wikipedia). Cardiolipin biosynthesis occurs mainly in the mitochondria, but there also exists an alternative synthesis route for CDP-diacylglycerol that takes place in the endoplasmic reticulum. This second route may supplement this pathway. All membrane-localized enzymes are coloured dark green in the image. First, dihydroxyacetone phosphate (or glycerone phosphate) from glycolysis is used by the cytosolic enzyme glycerol-3-phosphate dehydrogenase [NAD(+)] to synthesize sn-glycerol 3-phosphate. Second, the mitochondrial outer membrane enzyme glycerol-3-phosphate acyltransferase esterifies an acyl-group to the sn-1 position of sn-glycerol 3-phosphate to form 1-acyl-sn-glycerol 3-phosphate (lysophosphatidic acid or LPA). Third, the enzyme 1-acyl-sn-glycerol-3-phosphate acyltransferase converts LPA into phosphatidic acid (PA or 1,2-diacyl-sn-glycerol 3-phosphate) by esterifying an acyl-group to the sn-2 position of the glycerol backbone. PA is then transferred to the inner mitochondrial membrane to continue cardiolipin synthesis. Fourth, magnesium-dependent phosphatidate cytidylyltransferase catalyzes the conversion of PA into CDP-diacylglycerol. Fifth, CDP-diacylglycerol--glycerol-3-phosphate 3-phosphatidyltransferase synthesizes phosphatidylglycerophosphate (PGP). Sixth, phosphatidylglycerophosphatase and protein-tyrosine phosphatase dephosphorylates PGP to form phosphatidylglycerol (PG). Last, cardiolipin synthase catalyzes the synthesis of cardiolipin by transferring a phosphatidyl group from a second CDP-diacylglycerol to PG. It requires a divalent metal cation cofactor.

References
PMID 16678169, PMID 21173190, PMID 22409430, PMID 16460752, PMID 24549054, PMID 7772607, PMID 14702039